Aminosugar metabolism in Fusobacterium sp 4 8
Subsystem of AGORA2 Fusobacterium sp 4 8, a genome-scale metabolic model of Fusobacterium sp 4 8, version 2.01. It holds 7 reactions and 8 genes.

reaction | equation | compartment | EC | gene rule | PMID
AGDC: N-Acetylglucosamine-6-Phosphate Deacetylase | N-acetyl-D-glucosamine 6-phosphate(2-) + H2O => Acetate + D-Glucosamine 6-phosphate | cytosol | 3.5.1.25 | 469607.5.peg.1416 | -
G6PDA: Glucosamine-6-Phosphate Deaminase | D-Glucosamine 6-phosphate + H2O => D-Fructose 6-phosphate + Ammonium | cytosol | 3.5.99.6 | 469607.5.peg.1207 | -
GF6PTA: Glutamine-Fructose-6-Phosphate Transaminase | D-Fructose 6-phosphate + L-glutamine => D-Glucosamine 6-phosphate + L-glutamate | cytosol | 2.6.1.16 | 469607.3.1577.peg | -
UAGDP: UDP-N-Acetylglucosamine Diphosphorylase | N-Acetyl-D-glucosamine 1-phosphate + H+ + UTP => Diphosphate + UDP-N-acetyl-alpha-D-glucosamine(2-) | cytosol | 2.7.7.23 | 469607.3.1969_5_4.peg | -
UAG4E: UDP-N-Acetylglucosamine 4-Epimerase | UDP-N-acetyl-alpha-D-glucosamine(2-) <=> UDP-N-acetyl-D-galactosamine(2-) | cytosol | 5.1.3.7 | 469607.5.peg.616 or 469607.5.peg.13 | -
UAGAAT: UDP-N-acetylglucosamine acyltransferase | (R)-3-Hydroxytetradecanoyl-[acyl-carrier protein] + UDP-N-acetyl-alpha-D-glucosamine(2-) <=> acyl carrier protein + UDP-3-O-(3-hydroxytetradecanoyl)-N-acetylglucosamine | cytosol | 2.3.1.129 | 469607.5.peg.1430 | -
UAGCVT_r: UDP-N-acetylglucosamine 1-carboxyvinyltransferase (EC 2.5.1.7) | Phosphoenolpyruvate + UDP-N-acetyl-alpha-D-glucosamine(2-) <=> phosphate + UDP-N-acetyl-3-O-(1-carboxyvinyl)-D-glucosamine | cytosol | 2.5.1.7 | 469607.5.peg.1867 | -

Genes: 469607.5.peg.1416, 469607.5.peg.1207, 469607.3.1577.peg, 469607.5.peg.616, 469607.5.peg.13, 469607.5.peg.1430, 469607.5.peg.1867, 469607.3.1969_5_4.peg